One subsystem of Path2Models BMID000000140614, a genome-scale metabolic model of Lactobacillus brevis (strain ATCC 367 / JCM 1170): 1 reaction and 1 gene.
The model assigns no subsystems; reactions are grouped by the KEGG pathway of their KEGG reaction, so a group may be only a fragment of its pathway. Arrows are two-way because the pipeline did not curate directions.

1. Pregnanediol:NAD+ oxidoreductase, EC 1.1.1.53
   H(+) + NADH(2-) + 3beta-hydroxy-5beta-pregnan-20-one <=> Pregnanediol + NAD(+)  (intracellular)
   Genes: LVIS_0330

Subsystem: Steroid hormone biosynthesis